Path2Models BMID000000140684: Isoquinoline alkaloid biosynthesis
Organism: Acinetobacter baumannii (strain AB307-0294)
3 reactions and 5 genes.
The model assigns no subsystems; reactions are grouped by the KEGG pathway of their KEGG reaction, so a group may be only a fragment of its pathway. Arrows are two-way because the pipeline did not curate directions.

1. L-tyrosine:2-oxoglutarate aminotransferase (MNXR32524_i), EC 2.6.1.1, 2.6.1.5, 2.6.1.57, 2.6.1.9
   2-oxoglutarate + L-tyrosine zwitterion ⇌ 3-(4-hydroxyphenyl)pyruvate + L-glutamate  (intracellular)
   Genes: ABBFA_000938 or ABBFA_002928 or ABBFA_003441 or MetaCyc_GKC3_3450_MONOMER
   KEGG R00734

2. L-Tyrosine:oxygen oxidoreductase (deaminating) (MNXR14134_i), EC 1.4.3.2
   H(+) + H2O + dioxygen + L-tyrosine zwitterion ⇌ H(+) + NH4(+) + 3-(4-hydroxyphenyl)pyruvate + hydrogen peroxide  (intracellular)
   Genes: ABBFA_000938 or ABBFA_002928 or ABBFA_003441
   KEGG R00729

3. 4-(2-Aminoethyl)-1,2-benzenediol:oxygen oxidoreductase(deaminating)(flavin-containing) (MNXR222_i), EC 1.4.3.21, 1.4.3.4, 1.4.3.6, 1.4.9.2
   H2O + dopamine + dioxygen ⇌ 3,4-dihydroxyphenylacetaldehyde + NH4(+) + hydrogen peroxide  (intracellular)
   Genes: ABBFA_001598
   KEGG R04300